One subsystem of 487514.18 (emmamglass/ProbioticsAndWomensHealth), a genome-scale metabolic model of Mycobacterium kyorinense: 38 reactions.
The model file names no subsystems; reactions are grouped by the subsystem or pathway that their identifiers have in BiGG, VMH, KEGG or MetaCyc, so a group may be only a fragment of its pathway.

- 2 H+ [extracellular] + 2 L-Leucine [extracellular] ⇌ 2 H+ [cytosol] + 2 L-Leucine [cytosol]. Cotransport of L-leucine and H+, no gene assigned.
- 2 L-Phenylalanine [extracellular] + 2 H+ [extracellular] ⇌ 2 L-Phenylalanine [cytosol] + 2 H+ [cytosol]. Cotransport of L-phenylalanine and H+, no gene assigned.
- Thiamin [extracellular] ⇌ Thiamin [cytosol]. Thiamine transport via diffusion (extracellular to periplasm), no gene assigned.
- Riboflavin [extracellular] ⇌ Riboflavin [cytosol]. Riboflavin permease, no gene assigned.
- 2 L-Cysteine [extracellular] + 2 H+ [extracellular] ⇌ 2 H+ [cytosol] + 2 L-Cysteine [cytosol]. Cotransport of L-cysteine and H+, no gene assigned.
- L-Tryptophan [extracellular] + H+ [extracellular] ⇌ L-Tryptophan [cytosol] + H+ [cytosol]. Trans-Rxnbwi-115637.Ce.Maizeexp.Trp_Trp (EC 2.A.3.1.-), no gene assigned.
- Adenosine [extracellular] ⇌ Adenosine [cytosol]. adenosine transport via diffusion (extracellular to periplasm), no gene assigned.
- Choline [extracellular] + H2O [extracellular] + ATP [cytosol] → ADP [cytosol] + Phosphate [cytosol] + H+ [cytosol] + Choline [cytosol]. Choline Transport Via Abc System, no gene assigned.
- Nicotinamide [extracellular] ⇌ Nicotinamide [cytosol]. Nicotinamide Transport, no gene assigned.
- 2 L-Methionine [extracellular] + 2 H+ [extracellular] ⇌ 2 L-Methionine [cytosol] + 2 H+ [cytosol]. Cotransport of L-methionine and H+, no gene assigned.
- 2 NADPH [cytosol] + O2 [cytosol] + 14 H+ [cytosol] → 2 H2O [extracellular] + 2 NADP [cytosol] + 12 H+ [extracellular]. Light_rxn_1, no gene assigned.
- 2 Cl- [extracellular] + H+ [extracellular] ⇌ H+ [cytosol] + 2 Cl- [cytosol]. Chloride/Proton Antiport, no gene assigned.
- Cytosine [extracellular] ⇌ Cytosine [cytosol]. cytosine transport via diffusion (extracellular to periplasm), no gene assigned.
- Citrate [extracellular] + Isocitrate [extracellular] ⇌ Citrate [cytosol] + Isocitrate [cytosol]. Tricarboxylate Transport Protein, no gene assigned.
- Mn2+ [extracellular] + H2O [extracellular] + ATP [cytosol] ⇌ Mn2+ [cytosol] + ADP [cytosol] + Phosphate [cytosol] + H+ [cytosol]. Abc-Type Manganese Permease Complex (EC 3.6.3.35, 3.A.1.15.-, 7.2.2.c), no gene assigned.
- Mg [extracellular] + H2O [extracellular] + ATP [cytosol] → ADP [cytosol] + Phosphate [cytosol] + H+ [cytosol] + Mg [cytosol]. Mg2+-Importing Atpase (EC 3.6.3.2, 7.2.2.m), no gene assigned.
- 2 L-Histidine [extracellular] + 2 H+ [extracellular] ⇌ 2 H+ [cytosol] + 2 L-Histidine [cytosol]. Cotransport of L-histidine and H+, no gene assigned.
- Ca2+ [extracellular] + H2O [extracellular] + ATP [cytosol] ⇌ ADP [cytosol] + Phosphate [cytosol] + Ca2+ [cytosol] + H+ [cytosol]. calcium efflux  via ABC system (EC 3.6.3.-, 3.6.3.8, 7.2.2.h), no gene assigned.
- Co2+ [extracellular] ⇌ Co2+ [cytosol]. cobalt (Co+2) transport via diffusion (extracellular to periplasm), no gene assigned.
- K+ [extracellular] ⇌ K+ [cytosol]. Potassium uptake (EC 1.A.1.-.-), no gene assigned.
- Folate [extracellular] ⇌ Folate [cytosol]. Folate Transport (Plasma Membrane), no gene assigned.
- BIOT [extracellular] + H2O [extracellular] + ATP [cytosol] → ADP [cytosol] + Phosphate [cytosol] + H+ [cytosol] + BIOT [cytosol]. Biotin ABC transporter, no gene assigned.
- 3 ADP [cytosol] + 3 Phosphate [extracellular] + 14 H+ [extracellular] ⇌ 3 H2O [cytosol] + 3 ATP [cytosol] + 11 H+ [cytosol]. Light_rxn_2, no gene assigned.
- Pyridoxol [extracellular] ⇌ Pyridoxol [cytosol]. Vitamin B6 Transport (Plasma Membrane), no gene assigned.
- L-Lysine [extracellular] + H+ [extracellular] ⇌ L-Lysine [cytosol] + H+ [cytosol]. L-Lysine Transport Out Via Proton Antiport Reversible, no gene assigned.
- L-Isoleucine [extracellular] + Na+ [extracellular] ⇌ L-Isoleucine [cytosol] + Na+ [cytosol]. L-Isoleucine Transport In Via Sodium Symport, no gene assigned.
- L-Arginine [extracellular] + L-Glutamine [extracellular] ⇌ L-Arginine [cytosol] + L-Glutamine [cytosol]. sodium independent glutamine/arginine exchange, no gene assigned.
- 2 L-Serine [extracellular] + 2 H+ [extracellular] ⇌ 2 L-Serine [cytosol] + 2 H+ [cytosol]. Cotransport of L-serine and H+, no gene assigned.
- L-Threonine [extracellular] + H2O [extracellular] + ATP [cytosol] → ADP [cytosol] + Phosphate [cytosol] + H+ [cytosol] + L-Threonine [cytosol]. Atp Phosphohydrolase (Polar-Amino-Acid-Importing) (EC 3.6.3.21), no gene assigned.
- 10 Ubiquinone-8 [extracellular] + 10 NADH [cytosol] + 45 H+ [extracellular] ⇌ 10 NAD [cytosol] + 35 H+ [cytosol] + 10 Ubiquinol-8 [cytosol]. NADH dehydrogenase (ubiquinone-8 & 3.5 protons), no gene assigned.
- 2 Glycine [extracellular] + 2 H+ [extracellular] ⇌ 2 Glycine [cytosol] + 2 H+ [cytosol]. Cotransport of L-glycine and H+, no gene assigned.
- H2O [extracellular] + ATP [cytosol] + L-Tyrosine [extracellular] → ADP [cytosol] + Phosphate [cytosol] + H+ [cytosol] + L-Tyrosine [cytosol]. ATP phosphohydrolase (polar-amino-acid-importing) (EC 3.6.3.21), no gene assigned.
- L-Asparagine [extracellular] ⇌ L-Asparagine [cytosol]. Trans-Rxnbwi-115362.Ce.Maizeexp.Asn_Asn, no gene assigned.
- L-Glutamate [extracellular] + L-Proline [extracellular] ⇌ L-Glutamate [cytosol] + L-Proline [cytosol]. -, no gene assigned.
- L-Glutamate [extracellular] + L-Aspartate [extracellular] ⇌ L-Glutamate [cytosol] + L-Aspartate [cytosol]. aspartate-glutamate peroxisomal shuttle, no gene assigned.
- L-Valine [extracellular] + Na+ [extracellular] ⇌ L-Valine [cytosol] + Na+ [cytosol]. L-Valine Transport In Via Sodium Symport, no gene assigned.
- 2 L-Alanine [extracellular] + 2 H+ [extracellular] ⇌ 2 L-Alanine [cytosol] + 2 H+ [cytosol]. Cotransport of L-alanine and H+, no gene assigned.
- H2O [extracellular] + D-Glucose [extracellular] + Ubiquinone-8 [extracellular] → H+ [cytosol] + GLCN [cytosol] + Ubiquinol-8 [cytosol]. Glucose dehydrogenase (ubiquinone-8 as acceptor) (periplasm), no gene assigned.

Subsystem: Transport